One subsystem of NT5072 (franciscozorrilla/melanie_screen_GEMs), a genome-scale metabolic model of an organism or community that the file does not name: 4 reactions.
The model file names no subsystems; reactions are grouped by the subsystem or pathway that their identifiers have in BiGG, VMH, KEGG or MetaCyc, so a group may be only a fragment of its pathway.

- 5-Carboxymethyl-2-hydroxymuconate => 5-Carboxy-2-oxohept-3-enedioate in the cytosol. 5 carboxymethyl 2 hydroxymuconate delta isomerase (EC 5.3.3.10), no gene assigned.
- H+ + 5-Carboxy-2-oxohept-3-enedioate => CO2 + 2-Hydroxyhepta-2-4-dienedioate in the cytosol. 5 carboxy 2 oxohept 3 enedioate decarboxylation, no gene assigned.
- H+ + NADH + O2 + 4-Hydroxyphenylacetate => H2O + NAD+ + 3-4-Dihydroxyphenylacetate in the cytosol. 4 hydroxyphenylacetate 3 monooxygenase nadh (EC 1.14.14.9), no gene assigned.
- O2 + 3-4-Dihydroxyphenylacetate => H+ + 2-Hydroxy-5-carboxymethylmuconate-Semialdehyde in the cytosol. 3 4 dihydroxyphenylacetate 2 3 dioxygenase (EC 1.13.11.15), no gene assigned.

Subsystem: 4 hydroxyphenylacetate catabolism